AGORA2 Pseudomonas stutzeri DSM 10701: Ubiquinone and other terpenoid-quinone biosynthesis
Organism: Pseudomonas stutzeri DSM 10701
21 reactions and 10 genes.
Reactions are grouped by the subsystem they have in other AGORA2 strains.

1. oxidoreductase, EC 1.14.13.-
   2-Octaprenyl-3-methyl-6-methoxy-1,4-benzoquinone + Nicotinamide adenine dinucleotide phosphate - reduced + O2 -> Water + Nicotinamide adenine dinucleotide phosphate + 2-Octaprenyl-3-methyl-5-hydroxy-6-methoxy-1,4-benzoquinone  (cytoplasm)
   Genes: 1123519.7.3652_16.peg

2. 3-demethylubiquinone-9 3-o-methyltransferase, EC 2.1.1.64
   S-Adenosyl-L-methionine + 2-Octaprenyl-3-methyl-5-hydroxy-6-methoxy-1,4-benzoquinone <-> S-Adenosyl-L-homocysteine + Ubiquinone-8  (cytoplasm)
   Genes: 1123519.7.2430_11.peg or 1123519.7.2430_11.peg or 1123519.7.735_10.peg

3. S-adenosylmethione:2-demthylmenaquinone methyltransferase (menaquinone 8)
   2-Demethylmenaquinone 8 + S-Adenosyl-L-methionine <-> S-Adenosyl-L-homocysteine + proton + Menaquinone 8  (cytoplasm)
   Genes: 1123519.7.3597.peg

4. Chorismate pyruvate lyase, EC 4.1.3.40
   chorismate -> 4-hydroxybenzoate + Pyruvate  (cytoplasm)
   Genes: 1123519.7.3535_1.peg

5. Hydroxybenzoate octaprenyltransferase, EC 2.5.1.39
   4-hydroxybenzoate + all-trans-Octaprenyl diphosphate -> 3-Octaprenyl-4-hydroxybenzoate + Diphosphate  (cytoplasm)
   Genes: 1123519.7.3536_4.peg

6. Octaprenyl-hydroxybenzoate decarboxylase, EC 4.1.1.-
   3-Octaprenyl-4-hydroxybenzoate + proton -> 2-Octaprenylphenol + Carbon dioxide  (cytoplasm)
   Genes: PSJM300_RS02640 or PSJM300_RS15860

7. R04987, EC 1.14.13.-
   2-Octaprenylphenol + proton + Nicotinamide adenine dinucleotide phosphate - reduced + O2 -> 2-Octaprenyl-6-hydroxyphenol + Water + Nicotinamide adenine dinucleotide phosphate  (cytoplasm)
   Genes: 1123519.7.3652_16.peg

8. 2-octaprenyl-6-hydroxyphenol methylase, EC 2.1.1.222, 2.1.1.64
   2-Octaprenyl-6-hydroxyphenol + S-Adenosyl-L-methionine -> 2-Octaprenyl-6-methoxyphenol + S-Adenosyl-L-homocysteine + proton  (cytoplasm)
   Genes: 1123519.7.2430_11.peg or 1123519.7.2430_11.peg or 1123519.7.735_10.peg

9. 2-octaprenyl-6-methoxyphenol hydroxylase, EC 1.14.13.-
   2-Octaprenyl-6-methoxyphenol + O2 -> 2-Octaprenyl-6-methoxy-1,4-benzoquinone + Water  (cytoplasm)
   Genes: 1123519.7.3654.peg

10. 2-octaprenyl-6-methoxyphenol hydroxylase (anaerobic), EC 1.14.13.-
   2-Octaprenyl-6-methoxyphenol + 2 ATP + 3 Water + Nicotinamide adenine dinucleotide -> 2-Octaprenyl-6-methoxy-1,4-benzoquinol + 2 ADP + 3 proton + Nicotinamide adenine dinucleotide - reduced + 2 hydrogenphosphate  (cytoplasm)

11. 2-Octaprenyl-6-methoxy-benzoquinol methylase, EC 2.1.1.201
   2-Octaprenyl-6-methoxy-1,4-benzoquinol + S-Adenosyl-L-methionine -> 2-Octaprenyl-3-methyl-6-methoxy- 1,4-benzoquinol + S-Adenosyl-L-homocysteine + proton  (cytoplasm)

12. 2-Octaprenyl-3-methyl-6-methoxy-1,4-benzoquinol hydroxylase (anaerobic), EC 1.14.13.-
   2-Octaprenyl-3-methyl-6-methoxy- 1,4-benzoquinol + 2 ATP + 3 Water + Nicotinamide adenine dinucleotide -> 2-Octaprenyl-3-methyl-5-hydroxy-6-methoxy-1,4-benzoquinol + 2 ADP + 3 proton + Nicotinamide adenine dinucleotide - reduced + 2 hydrogenphosphate  (cytoplasm)

13. 3-Dimethylubiquinonol 3-methyltransferase, EC 2.1.1.64
   2-Octaprenyl-3-methyl-5-hydroxy-6-methoxy-1,4-benzoquinol + S-Adenosyl-L-methionine -> S-Adenosyl-L-homocysteine + proton + Ubiquinol-8  (cytoplasm)

14. 2-Octaprenylphenol hydroxylase (anaerobic)
   2-Octaprenylphenol + 2 ATP + 3 Water + Nicotinamide adenine dinucleotide -> 2-Octaprenyl-6-hydroxyphenol + 2 ADP + 3 proton + Nicotinamide adenine dinucleotide - reduced + 2 hydrogenphosphate  (cytoplasm)

15. 2 succinyl 6 hydroxy 2 4 cyclohexadiene 1 carboxylate synthase, EC 4.2.99.20, 2.2.1.9
   2-Oxoglutarate + proton + Isochorismate <-> 2-Succinyl-6-hydroxy-2,4-cyclohexadiene-1-carboxylate + Carbon dioxide + Pyruvate  (cytoplasm)

16. O-succinylbenzoate-CoA synthase, EC 4.2.1.-
   2-Succinyl-6-hydroxy-2,4-cyclohexadiene-1-carboxylate -> Water + o-Succinylbenzoate  (cytoplasm)

17. o-succinylbenzoate-CoA ligase, EC 6.2.1.26
   ATP + Coenzyme A + o-Succinylbenzoate -> AMP + Diphosphate + O-Succinylbenzoyl-CoA  (cytoplasm)

18. naphthoate synthase, EC 4.1.3.36
   O-Succinylbenzoyl-CoA -> Coenzyme A + 1,4-Dihydroxy-2-naphthoate  (cytoplasm)

19. 1,4-dihydroxy-2-naphthoate octaprenyltransferase, EC 2.5.1.74
   1,4-Dihydroxy-2-naphthoate + proton + all-trans-Octaprenyl diphosphate -> 2-Demethylmenaquinol 8 + Carbon dioxide + Diphosphate  (cytoplasm)

20. S-adenosylmethione:2-demthylmenaquinole methyltransferase (menaquinone 8), EC 2.1.1.163
   2-Demethylmenaquinol 8 + S-Adenosyl-L-methionine -> S-Adenosyl-L-homocysteine + proton + Menaquinol 8  (cytoplasm)

21. isochorismate synthase, EC 5.4.99.6
   chorismate <-> Isochorismate  (cytoplasm)
   Genes: PSJM300_RS09930

Genes: 1123519.7.3652_16.peg, 1123519.7.3654.peg, 1123519.7.3597.peg, 1123519.7.3535_1.peg, 1123519.7.2430_11.peg, 1123519.7.735_10.peg, 1123519.7.3536_4.peg, PSJM300_RS09930, PSJM300_RS02640, PSJM300_RS15860